Carnitine shuttle (mitochondrial) in Homo sapiens
Subsystem of blankName (saracardoso/Metabolic_Models), a genome-scale metabolic model of Homo sapiens. It holds 112 reactions and 8 genes.

1. MAR00161, EC 2.3.1.7
   CoA + O-butanoylcarnitine <=> butyryl-CoA + L-carnitine  (mitochondria)
   Genes: CRAT or CPT2
   Evidence: PMID 12133002, 4475632, 5810070

2. MAR00160
   L-carnitine [cytosol] + O-butanoylcarnitine [mitochondria] <=> L-carnitine [mitochondria] + O-butanoylcarnitine [cytosol]
   Genes: SLC25A20
   Evidence: PMID 14598172, 18406340, 6361812, 8132483, 1735445, 1988962, 2351134, 2355017, 7892212

3. MAR00162
   L-carnitine [mitochondria] + L-octanoylcarnitine [cytosol] <=> L-carnitine [cytosol] + L-octanoylcarnitine [mitochondria]
   Genes: SLC25A20
   Evidence: PMID 14598172, 18406340, 6361812, 8132483, 1735445, 1988962, 2351134, 2355017, 7892212

4. MAR02596
   L-carnitine [cytosol] + O-propanoylcarnitine [mitochondria] => L-carnitine [mitochondria] + O-propanoylcarnitine [cytosol]
   Genes: SLC25A20 or SLC25A29
   Evidence: PMID 14598172, 18406340, 6361812, 8132483, 1735445, 1988962, 2351134, 2355017, 7892212 Closed in the default model.

5. MAR00163, EC 2.3.1.137
   CoA + L-octanoylcarnitine <=> L-carnitine + octanoyl-CoA  (mitochondria)
   Genes: CROT
   Evidence: PMID 1735445, 1988962, 2355017, 6361812, 7892212

6. MAR02592
   L-carnitine [mitochondria] + O-acetylcarnitine [cytosol] => L-carnitine [cytosol] + O-acetylcarnitine [mitochondria]
   Genes: SLC25A20 or SLC25A29
   Evidence: PMID 14598172, 18406340, 6361812, 8132483, 1735445, 1988962, 2351134, 2355017, 7892212 Closed in the default model.

7. MAR02603
   dodecanoylcarnitine [mitochondria] + L-carnitine [cytosol] <=> dodecanoylcarnitine [cytosol] + L-carnitine [mitochondria]
   Genes: SLC22A9 or SLC22A1 or SLC25A20 or SLC25A29 or SLC22A4

8. MAR02593, EC 2.3.1.7
   CoA + O-acetylcarnitine <=> acetyl-CoA + L-carnitine  (mitochondria)
   Genes: CRAT or CPT2
   Evidence: PMID 14598172, 2351134, 6361812, 8132483

9. MAR02598, EC 2.3.1.7
   CoA + O-propanoylcarnitine <=> L-carnitine + propanoyl-CoA  (mitochondria)
   Genes: CRAT or CPT2
   Evidence: PMID 12133002, 4475632, 5810070

10. MAR02600
   L-carnitine [mitochondria] + malonyl-carnitin [cytosol] => L-carnitine [cytosol] + malonyl-carnitin [mitochondria]
   Genes: SLC22A9 or SLC22A1 or SLC25A20 or SLC25A29 or SLC22A4
   Evidence: PMID 14598172, 18406340, 6361812, 8132483, 1735445, 1988962, 2351134, 2355017, 7892212 Closed in the default model.

11. MAR02606
   L-carnitine [cytosol] + tridecanoylcarnitine [mitochondria] => L-carnitine [mitochondria] + tridecanoylcarnitine [cytosol]
   Genes: SLC22A9 or SLC22A1 or SLC25A20 or SLC25A29 or SLC22A4 Closed in the default model.

12. MAR02604, EC 2.3.1.7
   CoA + dodecanoylcarnitine <=> lauroyl-CoA + L-carnitine  (mitochondria)
   Genes: CRAT or CPT2

13. MAR02609
   L-carnitine [cytosol] + tetradecanoylcarnitine [mitochondria] <=> L-carnitine [mitochondria] + tetradecanoylcarnitine [cytosol]
   Genes: SLC22A9 or SLC22A1 or SLC25A20 or SLC25A29 or SLC22A4

14. MAR02610, EC 2.3.1.7
   CoA + tetradecanoylcarnitine <=> L-carnitine + myristoyl-CoA  (mitochondria)
   Genes: CRAT or CPT2

15. MAR02612
   L-carnitine [cytosol] + tetradecenoylcarnitine(5) [mitochondria] <=> L-carnitine [mitochondria] + tetradecenoylcarnitine(5) [cytosol]
   Genes: SLC22A9 or SLC22A1 or SLC25A20 or SLC25A29 or SLC22A4

16. MAR02613, EC 2.3.1.7
   (9E)-tetradecenoyl-CoA + L-carnitine => CoA + tetradecenoylcarnitine(5)  (mitochondria)
   Genes: CRAT or CPT2 Closed in the default model.

17. MAR02618, EC 2.3.1.7
   (7Z)-tetradecenoyl-CoA + L-carnitine => CoA + tetradecenoylcarnitine(7)  (mitochondria)
   Genes: CRAT or CPT2 Closed in the default model.

18. MAR02616
   L-carnitine [cytosol] + tetradecenoylcarnitine(7) [mitochondria] => L-carnitine [mitochondria] + tetradecenoylcarnitine(7) [cytosol]
   Genes: SLC22A9 or SLC22A1 or SLC25A20 or SLC25A29 or SLC22A4 Closed in the default model.

19. MAR02622, EC 2.3.1.7
   5-tetradecenoyl-CoA + L-carnitine => CoA + tetradecenoylcarnitine(9)  (mitochondria)
   Genes: CRAT or CPT2 Closed in the default model.

20. MAR02621
   L-carnitine [cytosol] + tetradecenoylcarnitine(9) [mitochondria] => L-carnitine [mitochondria] + tetradecenoylcarnitine(9) [cytosol]
   Genes: SLC22A9 or SLC22A1 or SLC25A20 or SLC25A29 or SLC22A4 Closed in the default model.

21. MAR02624
   L-carnitine [cytosol] + pentadecanoylcarnitine [mitochondria] <=> L-carnitine [mitochondria] + pentadecanoylcarnitine [cytosol]
   Genes: SLC22A9 or SLC22A1 or SLC25A20 or SLC25A29 or SLC22A4

22. MAR02629
   L-carnitine [cytosol] + L-palmitoylcarnitine [mitochondria] <=> L-carnitine [mitochondria] + L-palmitoylcarnitine [cytosol]
   Genes: SLC22A9 or SLC22A1 or SLC25A20 or SLC25A29 or SLC22A4
   Evidence: PMID 14598172, 18406340, 6361812, 8132483, 1735445, 1988962, 2351134, 2355017, 7892212, 9399886

23. MAR02635, EC 2.3.1.7
   7-hexadecenoyl-CoA + L-carnitine => CoA + hexadecenoylcarnitine(9)  (mitochondria)
   Genes: CRAT or CPT2 Closed in the default model.

24. MAR02634
   hexadecenoylcarnitine(9) [mitochondria] + L-carnitine [cytosol] => hexadecenoylcarnitine(9) [cytosol] + L-carnitine [mitochondria]
   Genes: SLC22A9 or SLC22A1 or SLC25A20 or SLC25A29 or SLC22A4 Closed in the default model.

25. MAR02638
   L-carnitine [cytosol] + palmitoleoyl-carnitine [mitochondria] <=> L-carnitine [mitochondria] + palmitoleoyl-carnitine [cytosol]
   Genes: SLC22A9 or SLC22A1 or SLC25A20 or SLC25A29 or SLC22A4
   Evidence: PMID 14598172, 18406340, 6361812, 8132483, 1735445, 1988962, 2351134, 2355017, 7892212

26. MAR02646, EC 2.3.1.7
   CoA + heptadecanoylcarnitine <=> heptadecanoyl-CoA + L-carnitine  (mitochondria)
   Genes: CRAT or CPT2

27. MAR02650, EC 2.3.1.7
   (10Z)-heptadecenoyl-CoA + L-carnitine => CoA + heptadecenoylcarnitine(7)  (mitochondria)
   Genes: CRAT or CPT2 Closed in the default model.

28. MAR02649
   heptadecenoylcarnitine(7) [mitochondria] + L-carnitine [cytosol] => heptadecenoylcarnitine(7) [cytosol] + L-carnitine [mitochondria]
   Genes: SLC22A9 or SLC22A1 or SLC25A20 or SLC25A29 or SLC22A4 Closed in the default model.

29. MAR02653, EC 2.3.1.7
   9-heptadecenoyl-CoA + L-carnitine => CoA + heptadecenoylcarnitine(8)  (mitochondria)
   Genes: CRAT or CPT2 Closed in the default model.

30. MAR02652
   heptadecenoylcarnitine(8) [mitochondria] + L-carnitine [cytosol] => heptadecenoylcarnitine(8) [cytosol] + L-carnitine [mitochondria]
   Genes: SLC22A9 or SLC22A1 or SLC25A20 or SLC25A29 or SLC22A4 Closed in the default model.

31. MAR02656, EC 2.3.1.7
   CoA + stearoylcarnitine <=> L-carnitine + stearoyl-CoA  (mitochondria)
   Genes: CRAT or CPT2

32. MAR02658
   L-carnitine [cytosol] + octadecenoylcarnitine(5) [mitochondria] <=> L-carnitine [mitochondria] + octadecenoylcarnitine(5) [cytosol]
   Genes: SLC22A9 or SLC22A1 or SLC25A20 or SLC25A29 or SLC22A4

33. MAR02659, EC 2.3.1.7
   (13Z)-octadecenoyl-CoA + L-carnitine => CoA + octadecenoylcarnitine(5)  (mitochondria)
   Genes: CRAT or CPT2 Closed in the default model.

34. MAR02667
   (9E)-octadecenoylcarnitine [cytosol] + L-carnitine [mitochondria] => (9E)-octadecenoylcarnitine [mitochondria] + L-carnitine [cytosol]
   Genes: SLC22A9 or SLC22A1 or SLC25A20 or SLC25A29 or SLC22A4 Closed in the default model.

35. MAR02644
   heptadecanoylcarnitine [mitochondria] + L-carnitine [cytosol] => heptadecanoylcarnitine [cytosol] + L-carnitine [mitochondria]
   Genes: SLC22A9 or SLC22A1 or SLC25A20 or SLC25A29 or SLC22A4 Closed in the default model.

36. MAR02668, EC 2.3.1.7
   (9E)-octadecenoyl-CoA + L-carnitine => (9E)-octadecenoylcarnitine + CoA  (mitochondria)
   Genes: CRAT or CPT2 Closed in the default model.

37. MAR02671, EC 2.3.1.7
   (7Z)-octadecenoyl-CoA + L-carnitine => CoA + octadecenoylcarnitine(11)  (mitochondria)
   Genes: CRAT or CPT2 Closed in the default model.

38. MAR02670
   L-carnitine [cytosol] + octadecenoylcarnitine(11) [mitochondria] => L-carnitine [mitochondria] + octadecenoylcarnitine(11) [cytosol]
   Genes: SLC22A9 or SLC22A1 or SLC25A20 or SLC25A29 or SLC22A4 Closed in the default model.

39. MAR02673
   (6Z,9Z)-octadecadienoylcarnitine [cytosol] + L-carnitine [mitochondria] => (6Z,9Z)-octadecadienoylcarnitine [mitochondria] + L-carnitine [cytosol]
   Genes: SLC22A9 or SLC22A1 or SLC25A20 or SLC25A29 or SLC22A4 Closed in the default model.

40. MAR02674, EC 2.3.1.7
   (6Z,9Z)-octadecadienoyl-CoA + L-carnitine <=> (6Z,9Z)-octadecadienoylcarnitine + CoA  (mitochondria)
   Genes: CRAT or CPT2

41. MAR02655
   L-carnitine [cytosol] + stearoylcarnitine [mitochondria] => L-carnitine [mitochondria] + stearoylcarnitine [cytosol]
   Genes: SLC22A9 or SLC22A1 or SLC25A20 or SLC25A29 or SLC22A4 Closed in the default model.

42. MAR02679
   eicosanoylcarnitine [mitochondria] + L-carnitine [cytosol] <=> eicosanoylcarnitine [cytosol] + L-carnitine [mitochondria]
   Genes: SLC22A9 or SLC22A1 or SLC25A20 or SLC25A29 or SLC22A4

43. MAR02682
   eicosenoylcarnitine(7) [mitochondria] + L-carnitine [cytosol] <=> eicosenoylcarnitine(7) [cytosol] + L-carnitine [mitochondria]
   Genes: SLC22A9 or SLC22A1 or SLC25A20 or SLC25A29 or SLC22A4

44. MAR02683, EC 2.3.1.7
   (13Z)-eicosenoyl-CoA + L-carnitine <=> CoA + eicosenoylcarnitine(7)  (mitochondria)
   Genes: CRAT or CPT2

45. MAR02686, EC 2.3.1.7
   (11Z)-eicosenoyl-CoA + L-carnitine => CoA + eicosenoylcarnitine(9)  (mitochondria)
   Genes: CRAT or CPT2 Closed in the default model.

46. MAR02685
   eicosenoylcarnitine(9) [mitochondria] + L-carnitine [cytosol] => eicosenoylcarnitine(9) [cytosol] + L-carnitine [mitochondria]
   Genes: SLC22A9 or SLC22A1 or SLC25A20 or SLC25A29 or SLC22A4 Closed in the default model.

47. MAR02689, EC 2.3.1.7
   9-eicosenoyl-CoA + L-carnitine => CoA + eicosenoylcarnitine(11)  (mitochondria)
   Genes: CRAT or CPT2 Closed in the default model.

48. MAR02688
   eicosenoylcarnitine(11) [mitochondria] + L-carnitine [cytosol] => eicosenoylcarnitine(11) [cytosol] + L-carnitine [mitochondria]
   Genes: SLC22A9 or SLC22A1 or SLC25A20 or SLC25A29 or SLC22A4 Closed in the default model.

49. MAR02691
   (8Z,11Z)-eicosadienoylcarnitine [cytosol] + L-carnitine [mitochondria] => (8Z,11Z)-eicosadienoylcarnitine [mitochondria] + L-carnitine [cytosol]
   Genes: SLC22A9 or SLC22A1 or SLC25A20 or SLC25A29 or SLC22A4 Closed in the default model.

50. MAR02661
   L-carnitine [cytosol] + octadecenoylcarnitine(7) [mitochondria] => L-carnitine [mitochondria] + octadecenoylcarnitine(7) [cytosol]
   Genes: SLC22A9 or SLC22A1 or SLC25A20 or SLC25A29 or SLC22A4 Closed in the default model.

51. MAR02692, EC 2.3.1.7
   (8Z,11Z)-eicosadienoyl-CoA + L-carnitine => (8Z,11Z)-eicosadienoylcarnitine + CoA  (mitochondria)
   Genes: CRAT or CPT2 Closed in the default model.

52. MAR02695
   (5Z,8Z,11Z)-eicosatrienoylcarnitine [cytosol] + L-carnitine [mitochondria] => (5Z,8Z,11Z)-eicosatrienoylcarnitine [mitochondria] + L-carnitine [cytosol]
   Genes: SLC22A9 or SLC22A1 or SLC25A20 or SLC25A29 or SLC22A4 Closed in the default model.

53. MAR02664
   L-carnitine [cytosol] + L-oleoylcarnitine [mitochondria] => L-carnitine [mitochondria] + L-oleoylcarnitine [cytosol]
   Genes: SLC22A9 or SLC22A1 or SLC25A20 or SLC25A29 or SLC22A4
   Evidence: PMID 14598172, 18406340, 6361812, 8132483, 1735445, 1988962, 2351134, 2355017, 7892212 Closed in the default model.

54. MAR02697, EC 2.3.1.7
   (5Z,8Z,11Z)-eicosatrienoyl-CoA + L-carnitine => (5Z,8Z,11Z)-eicosatrienoylcarnitine + CoA  (mitochondria)
   Genes: CRAT or CPT2 Closed in the default model.

55. MAR02700
   heneicosanoylcarnitine [mitochondria] + L-carnitine [cytosol] <=> heneicosanoylcarnitine [cytosol] + L-carnitine [mitochondria]
   Genes: SLC22A9 or SLC22A1 or SLC25A20 or SLC25A29 or SLC22A4

56. MAR02701, EC 2.3.1.7
   CoA + heneicosanoylcarnitine <=> heneicosanoyl-CoA + L-carnitine  (mitochondria)
   Genes: CRAT or CPT2

57. MAR02703
   docosanoylcarnitine [mitochondria] + L-carnitine [cytosol] <=> docosanoylcarnitine [cytosol] + L-carnitine [mitochondria]
   Genes: SLC22A9 or SLC22A1 or SLC25A20 or SLC25A29 or SLC22A4

58. MAR02704, EC 2.3.1.7
   CoA + docosanoylcarnitine <=> docosanoyl-CoA + L-carnitine  (mitochondria)
   Genes: CRAT or CPT2

59. MAR02706
   docosenoylcarnitine [mitochondria] + L-carnitine [cytosol] <=> docosenoylcarnitine [cytosol] + L-carnitine [mitochondria]
   Genes: SLC22A9 or SLC22A1 or SLC25A20 or SLC25A29 or SLC22A4

60. MAR02707, EC 2.3.1.7
   (13Z)-docosenoyl-CoA + L-carnitine <=> CoA + docosenoylcarnitine  (mitochondria)
   Genes: CRAT or CPT2

61. MAR02710, EC 2.3.1.7
   (11Z)-docosenoyl-CoA + L-carnitine => CoA + docosenoylcarnitine(11)  (mitochondria)
   Genes: CRAT or CPT2 Closed in the default model.

62. MAR02709
   docosenoylcarnitine(11) [mitochondria] + L-carnitine [cytosol] => docosenoylcarnitine(11) [cytosol] + L-carnitine [mitochondria]
   Genes: SLC22A9 or SLC22A1 or SLC25A20 or SLC25A29 or SLC22A4 Closed in the default model.

63. MAR02715
   (6Z,9Z,12Z,15Z)-octadecatetraenoylcarnitine [cytosol] + L-carnitine [mitochondria] => (6Z,9Z,12Z,15Z)-octadecatetraenoylcarnitine [mitochondria] + L-carnitine [cytosol]
   Genes: SLC22A9 or SLC22A1 or SLC25A20 or SLC25A29 or SLC22A4 Closed in the default model.

64. MAR02716, EC 2.3.1.7
   (6Z,9Z,12Z,15Z)-octadecatetraenoyl-CoA + L-carnitine <=> (6Z,9Z,12Z,15Z)-octadecatetraenoylcarnitine + CoA  (mitochondria)
   Genes: CRAT or CPT2

65. MAR02676
   L-carnitine [cytosol] + nonadecanoylcarnitine [mitochondria] => L-carnitine [mitochondria] + nonadecanoylcarnitine [cytosol]
   Genes: SLC22A9 or SLC22A1 or SLC25A20 or SLC25A29 or SLC22A4 Closed in the default model.

66. MAR02718
   (8Z,11Z,14Z,17Z)-eicosatetraenoylcarnitine [cytosol] + L-carnitine [mitochondria] <=> (8Z,11Z,14Z,17Z)-eicosatetraenoylcarnitine [mitochondria] + L-carnitine [cytosol]
   Genes: SLC22A9 or SLC22A1 or SLC25A20 or SLC25A29 or SLC22A4

67. MAR02712
   L-carnitine [cytosol] + octadecatrienoylcarnitine [mitochondria] => L-carnitine [mitochondria] + octadecatrienoylcarnitine [cytosol]
   Genes: SLC22A9 or SLC22A1 or SLC25A20 or SLC25A29 or SLC22A4 Closed in the default model.

68. MAR02719, EC 2.3.1.7
   (8Z,11Z,14Z,17Z)-eicosatetraenoyl-CoA + L-carnitine => (8Z,11Z,14Z,17Z)-eicosatetraenoylcarnitine + CoA  (mitochondria)
   Genes: CRAT or CPT2 Closed in the default model.

69. MAR02722
   (5Z,8Z,11Z,14Z,17Z)-eicosapentaenoylcarnitine [cytosol] + L-carnitine [mitochondria] <=> (5Z,8Z,11Z,14Z,17Z)-eicosapentaenoylcarnitine [mitochondria] + L-carnitine [cytosol]
   Genes: SLC22A9 or SLC22A1 or SLC25A20 or SLC25A29 or SLC22A4

70. MAR02727
   (7Z,10Z,13Z,16Z,19Z)-docosapentaenoylcarnitine [cytosol] + L-carnitine [mitochondria] <=> (7Z,10Z,13Z,16Z,19Z)-docosapentaenoylcarnitine [mitochondria] + L-carnitine [cytosol]
   Genes: SLC22A9 or SLC22A1 or SLC25A20 or SLC25A29 or SLC22A4

71. MAR02731
   docosahexaenoylcarnitine [mitochondria] + L-carnitine [cytosol] => docosahexaenoylcarnitine [cytosol] + L-carnitine [mitochondria]
   Genes: SLC22A9 or SLC22A1 or SLC25A20 or SLC25A29 or SLC22A4 Closed in the default model.

72. MAR02724, EC 2.3.1.7
   (5Z,8Z,11Z,14Z,17Z)-eicosapentaenoyl-CoA + L-carnitine => (5Z,8Z,11Z,14Z,17Z)-eicosapentaenoylcarnitine + CoA  (mitochondria)
   Genes: CRAT or CPT2 Closed in the default model.

73. MAR02729, EC 2.3.1.7
   (7Z,10Z,13Z,16Z,19Z)-docosapentaenoyl-CoA + L-carnitine => (7Z,10Z,13Z,16Z,19Z)-docosapentaenoylcarnitine + CoA  (mitochondria)
   Genes: CRAT or CPT2 Closed in the default model.

74. MAR02732, EC 2.3.1.7
   (4Z,7Z,10Z,13Z,16Z,19Z)-docosahexaenoyl-CoA + L-carnitine <=> CoA + docosahexaenoylcarnitine  (mitochondria)
   Genes: CRAT or CPT2

75. MAR02734
   (11Z,14Z,17Z)-eicosatrienoylcarnitine [cytosol] + L-carnitine [mitochondria] => (11Z,14Z,17Z)-eicosatrienoylcarnitine [mitochondria] + L-carnitine [cytosol]
   Genes: SLC22A9 or SLC22A1 or SLC25A20 or SLC25A29 or SLC22A4 Closed in the default model.

76. MAR02744
   L-carnitine [cytosol] + linoleic-carnitine [mitochondria] => L-carnitine [mitochondria] + linoleic-carnitine [cytosol]
   Genes: SLC22A9 or SLC22A1 or SLC25A20 or SLC25A29 or SLC22A4 Closed in the default model.

77. MAR02735, EC 2.3.1.7
   (11Z,14Z,17Z)-eicosatrienoyl-CoA + L-carnitine => (11Z,14Z,17Z)-eicosatrienoylcarnitine + CoA  (mitochondria)
   Genes: CRAT or CPT2 Closed in the default model.

78. MAR02737
   13,16,19-docosatrienoylcarnitine [cytosol] + L-carnitine [mitochondria] => 13,16,19-docosatrienoylcarnitine [mitochondria] + L-carnitine [cytosol]
   Genes: SLC22A9 or SLC22A1 or SLC25A20 or SLC25A29 or SLC22A4 Closed in the default model.

79. MAR02748
   gamma-linolenoylcarnitine [mitochondria] + L-carnitine [cytosol] => gamma-linolenoylcarnitine [cytosol] + L-carnitine [mitochondria]
   Genes: SLC22A9 or SLC22A1 or SLC25A20 or SLC25A29 or SLC22A4 Closed in the default model.

80. MAR02738, EC 2.3.1.7
   13,16,19-docosatrienoyl-CoA + L-carnitine => 13,16,19-docosatrienoylcarnitine + CoA  (mitochondria)
   Genes: CRAT or CPT2 Closed in the default model.

81. MAR02740
   10,13,16,19-docosatetraenoylcarnitine [cytosol] + L-carnitine [mitochondria] => 10,13,16,19-docosatetraenoylcarnitine [mitochondria] + L-carnitine [cytosol]
   Genes: SLC22A9 or SLC22A1 or SLC25A20 or SLC25A29 or SLC22A4 Closed in the default model.

82. MAR02753
   eicosatrienoylcarnitine [mitochondria] + L-carnitine [cytosol] <=> eicosatrienoylcarnitine [cytosol] + L-carnitine [mitochondria]
   Genes: SLC22A9 or SLC22A1 or SLC25A20 or SLC25A29 or SLC22A4

83. MAR02741, EC 2.3.1.7
   10,13,16,19-docosatetraenoyl-CoA + L-carnitine => 10,13,16,19-docosatetraenoylcarnitine + CoA  (mitochondria)
   Genes: CRAT or CPT2 Closed in the default model.

84. MAR02750, EC 2.3.1.7
   CoA + gamma-linolenoylcarnitine <=> gamma-linolenoyl-CoA + L-carnitine  (mitochondria)
   Genes: CRAT or CPT2

85. MAR02757
   arachidonyl-carnitine [mitochondria] + L-carnitine [cytosol] <=> arachidonyl-carnitine [cytosol] + L-carnitine [mitochondria]
   Genes: SLC22A9 or SLC22A1 or SLC25A20 or SLC25A29 or SLC22A4

86. MAR02760
   L-carnitine [cytosol] + ocosatetraenoylcarnitine [mitochondria] <=> L-carnitine [mitochondria] + ocosatetraenoylcarnitine [cytosol]
   Genes: SLC22A9 or SLC22A1 or SLC25A20 or SLC25A29 or SLC22A4

87. MAR02761, EC 2.3.1.7
   (7Z,10Z,13Z,16Z)-docosatetraenoyl-CoA + L-carnitine => CoA + ocosatetraenoylcarnitine  (mitochondria)
   Genes: CRAT or CPT2 Closed in the default model.

88. MAR02764
   (4Z,7Z,10Z,13Z,16Z)-docosapentaenoylcarnitine [cytosol] + L-carnitine [mitochondria] => (4Z,7Z,10Z,13Z,16Z)-docosapentaenoylcarnitine [mitochondria] + L-carnitine [cytosol]
   Genes: SLC22A9 or SLC22A1 or SLC25A20 or SLC25A29 or SLC22A4 Closed in the default model.

89. MAR02766, EC 2.3.1.7
   (4Z,7Z,10Z,13Z,16Z)-docosapentaenoyl-CoA + L-carnitine <=> (4Z,7Z,10Z,13Z,16Z)-docosapentaenoylcarnitine + CoA  (mitochondria)
   Genes: CRAT or CPT2

90. MAR02769
   eicosadienoylcarnitine [mitochondria] + L-carnitine [cytosol] => eicosadienoylcarnitine [cytosol] + L-carnitine [mitochondria]
   Genes: SLC22A9 or SLC22A1 or SLC25A20 or SLC25A29 or SLC22A4 Closed in the default model.

91. MAR02770, EC 2.3.1.7
   (11Z,14Z)-eicosadienoyl-CoA + L-carnitine => CoA + eicosadienoylcarnitine  (mitochondria)
   Genes: CRAT or CPT2 Closed in the default model.

92. MAR02772
   (13Z,16Z)-docosadienoylcarnitine [cytosol] + L-carnitine [mitochondria] => (13Z,16Z)-docosadienoylcarnitine [mitochondria] + L-carnitine [cytosol]
   Genes: SLC22A9 or SLC22A1 or SLC25A20 or SLC25A29 or SLC22A4 Closed in the default model.

93. MAR08418
   2,6-dimethylheptanoyl-carnitine [cytosol] + L-carnitine [mitochondria] <=> 2,6-dimethylheptanoyl-carnitine [mitochondria] + L-carnitine [cytosol]

94. MAR08417
   2(S),6-dimethyl-heptanoyl-CoA + L-carnitine <=> 2,6-dimethylheptanoyl-carnitine + CoA  (mitochondria)

95. MAR02773, EC 2.3.1.7
   (13Z,16Z)-docosadienoyl-CoA + L-carnitine => (13Z,16Z)-docosadienoylcarnitine + CoA + H+  (mitochondria)
   Genes: CRAT or CPT2 Closed in the default model.

96. MAR02775
   10,13,16-docosatrienoylcarnitine [cytosol] + L-carnitine [mitochondria] => 10,13,16-docosatrienoylcarnitine [mitochondria] + L-carnitine [cytosol]
   Genes: SLC22A9 or SLC22A1 or SLC25A20 or SLC25A29 or SLC22A4 Closed in the default model.

97. MAR02776, EC 2.3.1.7
   10,13,16-docosatrienoyl-CoA + L-carnitine => 10,13,16-docosatrienoylcarnitine + CoA  (mitochondria)
   Genes: CRAT or CPT2 Closed in the default model.

98. MAR03519
   4(R),8-dimethyl-nonanoyl-CoA + L-carnitine <=> 4,8-dimethylnonanoylcarnitine + CoA  (mitochondria)

99. MAR03520
   4,8-dimethylnonanoylcarnitine [cytosol] + L-carnitine [mitochondria] => 4,8-dimethylnonanoylcarnitine [mitochondria] + L-carnitine [cytosol] Closed in the default model.

100. MAR02601, EC 2.3.1.7
   CoA + malonyl-carnitin => L-carnitine + malonyl-CoA  (mitochondria)
   Genes: CRAT or CPT2
   Evidence: PMID 1735445, 1988962, 2355017, 6361812, 7892212 Closed in the default model.

101. MAR02607, EC 2.3.1.7
   CoA + tridecanoylcarnitine => L-carnitine + tridecanoyl-CoA  (mitochondria)
   Genes: CRAT or CPT2 Closed in the default model.

102. MAR02625, EC 2.3.1.7
   CoA + pentadecanoylcarnitine => L-carnitine + pentadecanoyl-CoA  (mitochondria)
   Genes: CRAT or CPT2 Closed in the default model.

103. MAR02630, EC 2.3.1.7
   CoA + L-palmitoylcarnitine => L-carnitine + palmitoyl-CoA  (mitochondria)
   Genes: CRAT or CPT2
   Evidence: PMID 1735445, 1988962, 2355017, 6361812, 7892212, 7711730 Closed in the default model.

104. MAR02640, EC 2.3.1.7
   CoA + palmitoleoyl-carnitine => L-carnitine + palmitoleoyl-CoA  (mitochondria)
   Genes: CRAT or CPT2
   Evidence: PMID 1735445, 1988962, 2355017, 6361812, 7892212 Closed in the default model.

105. MAR02662, EC 2.3.1.7
   CoA + octadecenoylcarnitine(7) => cis-vaccenoyl-CoA + L-carnitine  (mitochondria)
   Genes: CRAT or CPT2 Closed in the default model.

106. MAR02665, EC 2.3.1.7
   CoA + L-oleoylcarnitine => L-carnitine + oleoyl-CoA  (mitochondria)
   Genes: CRAT or CPT2
   Evidence: PMID 1735445, 1988962, 2355017, 6361812, 7892212 Closed in the default model.

107. MAR02677, EC 2.3.1.7
   CoA + nonadecanoylcarnitine => L-carnitine + nonadecanoyl-CoA  (mitochondria)
   Genes: CRAT or CPT2 Closed in the default model.

108. MAR02680, EC 2.3.1.7
   CoA + eicosanoylcarnitine => eicosanoyl-CoA + L-carnitine  (mitochondria)
   Genes: CRAT or CPT2 Closed in the default model.

109. MAR02713, EC 2.3.1.7
   CoA + octadecatrienoylcarnitine => L-carnitine + linolenoyl-CoA  (mitochondria)
   Genes: CRAT or CPT2 Closed in the default model.

110. MAR02745, EC 2.3.1.7
   CoA + linoleic-carnitine => L-carnitine + linoleoyl-CoA  (mitochondria)
   Genes: CRAT or CPT2

111. MAR02754, EC 2.3.1.7
   CoA + eicosatrienoylcarnitine => dihomo-gamma-linolenoyl-CoA + L-carnitine  (mitochondria)
   Genes: CRAT or CPT2 Closed in the default model.

112. MAR02758, EC 2.3.1.7
   arachidonyl-carnitine + CoA => arachidonyl-CoA + L-carnitine  (mitochondria)
   Genes: CRAT or CPT2 Closed in the default model.

Genes: SLC25A20, CRAT, CPT2, CROT, SLC25A29, SLC22A9, SLC22A1, SLC22A4